Pyruvate metabolism in Nocardia seriolae
Subsystem of KBase model GCF_001865855.1, a genome-scale metabolic model of Nocardia seriolae. It holds 11 reactions and 14 genes.
The model file names no subsystems; reactions are grouped by the subsystem or pathway that their identifiers have in BiGG, VMH, KEGG or MetaCyc, so a group may be only a fragment of its pathway.

1. (S)-lactaldehyde:NAD+ oxidoreductase (rxn01053_c0), EC 1.2.1.-, 1.2.1.21, 1.2.1.22
   H2O + NAD + L-Lactaldehyde <=> NADH + 2 H+ + L-Lactate  (cytosol)
   Genes: NS506_RS35545
   KEGG R01446

2. (S)-Lactate:ferricytochrome-c 2-oxidoreductase (rxn00145_c0), EC 1.1.2.3
   2 Cytochrome c3+ + L-Lactate <=> Pyruvate + 2 H+ + 2 Cytochrome c2+  (cytosol)
   Genes: NS506_RS04120
   KEGG R00196

3. ATP:pyruvate,water phosphotransferase (rxn00147_c0), EC 2.7.9.2
   H2O + ATP + Pyruvate => Phosphate + AMP + Phosphoenolpyruvate + 3 H+  (cytosol)
   Genes: NS506_RS33150 and NS506_RS21310
   KEGG R00199

4. phosphate:oxaloacetate carboxy-lyase (adding phosphate;phosphoenolpyruvate-forming) (rxn00251_c0), EC 4.1.1.31
   Phosphate + Oxaloacetate + H+ <=> H2O + CO2 + Phosphoenolpyruvate  (cytosol)
   Genes: NS506_RS29030
   KEGG R00345

5. ATP:pyruvate,phosphate phosphotransferase (rxn00151_c0), EC 2.7.9.1
   ATP + Phosphate + Pyruvate <=> PPi + AMP + Phosphoenolpyruvate + 2 H+  (cytosol)
   Genes: NS506_RS33230
   KEGG R00206

6. Acetyl-CoA:formate C-acetyltransferase (rxn00157_c0), EC 2.3.1.54
   Acetyl-CoA + Formate <=> CoA + Pyruvate  (cytosol)
   Genes: NS506_RS33525 or NS506_RS33530
   KEGG R00212

7. Acetyl phosphate phosphohydrolase (rxn00227_c0), EC 3.6.1.7
   H2O + Acetylphosphate => Phosphate + Acetate + H+  (cytosol)
   Genes: NS506_RS31615
   KEGG R00317

8. acetyl-CoA:glyoxylate C-acetyltransferase (thioester-hydrolysing, carboxymethyl-forming) (rxn00330_c0), EC 2.3.3.9, 4.1.3.2
   H2O + Acetyl-CoA + Glyoxalate => CoA + H+ + L-Malate  (cytosol)
   Genes: NS506_RS25575
   KEGG R00472

9. (S)-Malate:(acceptor) oxidoreductase (rxn00935_c0), EC 1.1.5.4
   FAD + H+ + L-Malate <=> Oxaloacetate + FADH2  (cytosol)
   Genes: NS506_RS00165 and NS506_RS30930
   KEGG R01257

10. (S)-malate:NAD+ oxidoreductase (decarboxylating) (rxn00159_c0), EC 1.1.1.38, 1.1.1.39
   NAD + L-Malate => NADH + CO2 + Pyruvate  (cytosol)
   Genes: NS506_RS09530
   KEGG R00214

11. (R)-S-Lactoylglutathione methylglyoxal-lyase (isomerizing) (rxn01834_c0), EC 4.4.1.5
   (R)-S-Lactoylglutathione <=> GSH + 2-Oxopropanal  (cytosol)
   Genes: NS506_RS24235
   KEGG R02530

Genes: NS506_RS00165, NS506_RS30930, NS506_RS33150, NS506_RS21310, NS506_RS29030, NS506_RS04120, NS506_RS35545, NS506_RS33230, NS506_RS09530, NS506_RS31615, NS506_RS33525, NS506_RS33530, NS506_RS25575, NS506_RS24235